A KEGG organism pathway
Organism: Escherichia coli ABU 83972 (Prokaryotes > Bacteria > Enterobacteria > Escherichia) (part 2 of 2)
Derived from the reference map by orthology, which does not show that the pathway is active here.

Further reactions
  (S)-4-Amino-5-oxopentanoate <=> 5-Aminolevulinate. 5-Aminolevulinate <=> (S)-4-Amino-5-oxopentanoate (R02272, EC 5.4.3.8). Catalysed by glutamate-1-semialdehyde 2,1-aminomutase: hemL (ECABU_c01680).
  5-Aminolevulinate <=> Porphobilinogen. 2 5-Aminolevulinate <=> Porphobilinogen + 2 H2O (R00036, EC 4.2.1.24). Catalysed by porphobilinogen synthase: hemB (ECABU_c04500).
  Porphobilinogen <=> Hydroxymethylbilane. 4 Porphobilinogen + H2O <=> Hydroxymethylbilane + 4 Ammonia (R00084, EC 2.5.1.61). Catalysed by hydroxymethylbilane synthase: hemC (ECABU_c42850).
  Hydroxymethylbilane <=> Uroporphyrinogen III. Hydroxymethylbilane <=> Uroporphyrinogen III + H2O (R03165, EC 4.2.1.75). Catalysed by uroporphyrinogen-III synthase: hemD (ECABU_c42840).
  Uroporphyrinogen III <=> Precorrin 2. 2 S-Adenosyl-L-methionine + Uroporphyrinogen III <=> 2 S-Adenosyl-L-homocysteine + Precorrin 2 (R03194, EC 2.1.1.107). Catalysed by uroporphyrin-III C-methyltransferase / precorrin-2 dehydrogenase / sirohydrochlorin ferrochelatase: cysG (ECABU_c37920); uroporphyrin-III C-methyltransferase: hemX (ECABU_c42830).
  Precorrin 2 <=> Sirohydrochlorin. Precorrin 2 + NAD+ <=> Sirohydrochlorin + NADH + H+ (R03947, EC 1.3.1.76). Catalysed by uroporphyrin-III C-methyltransferase / precorrin-2 dehydrogenase / sirohydrochlorin ferrochelatase: cysG.
  Isocitrate <=> Glyoxylate. Isocitrate <=> Succinate + Glyoxylate (R00479, EC 4.1.3.1). Catalysed by isocitrate/methylisocitrate lyase: aceA.
  3-Phospho-D-glycerate <=> 3-Phosphonooxypyruvate. 3-Phospho-D-glycerate + NAD+ <=> 3-Phosphonooxypyruvate + NADH + H+ (R01513, EC 1.1.1.95). Catalysed by D-3-phosphoglycerate dehydrogenase / 2-oxoglutarate reductase: ECABU_c31080, serA (ECABU_c31960).
  Glycerone phosphate <=> Methylglyoxal. Glycerone phosphate <=> Methylglyoxal + Orthophosphate (R01016, EC 4.2.3.3). Catalysed by methylglyoxal synthase: mgsA (ECABU_c09950).
  D-Ribose 5-phosphate <=> 5-Phospho-alpha-D-ribose 1-diphosphate. ATP + D-Ribose 5-phosphate <=> AMP + 5-Phospho-alpha-D-ribose 1-diphosphate (R01049, EC 2.7.6.1). Catalysed by ribose-phosphate pyrophosphokinase: prsA (ECABU_c14780).
  L-Lysine <=> N6-Hydroxy-L-lysine. L-Lysine + Oxygen + NADPH + H+ <=> N6-Hydroxy-L-lysine + NADP+ + H2O (R00448, EC 1.14.13.59). Catalysed by lysine N6-hydroxylase: iucD (ECABU_c32820).
  N6-Hydroxy-L-lysine <=> N6-Acetyl-N6-hydroxy-L-lysine. Acetyl-CoA + N6-Hydroxy-L-lysine <=> CoA + N6-Acetyl-N6-hydroxy-L-lysine (R03168, EC 2.3.1.102). Catalysed by acetyl CoA:N6-hydroxylysine acetyl transferase: iucB (ECABU_c32800).
  N6-Acetyl-N6-hydroxy-L-lysine <=> N2-Citryl-N6-acetyl-N6-hydroxy-L-lysine. Citrate + N6-Acetyl-N6-hydroxy-L-lysine + ATP <=> N2-Citryl-N6-acetyl-N6-hydroxy-L-lysine + AMP + Diphosphate (R10090, EC 6.3.2.38). Catalysed by N2-citryl-N6-acetyl-N6-hydroxylysine synthase: iucA (ECABU_c32790).
  N2-Citryl-N6-acetyl-N6-hydroxy-L-lysine <=> Aerobactin. N2-Citryl-N6-acetyl-N6-hydroxy-L-lysine + N6-Acetyl-N6-hydroxy-L-lysine + ATP <=> Aerobactin + AMP + Diphosphate (R10091, EC 6.3.2.39). Catalysed by aerobactin synthase: iutC (ECABU_c32810).
  L-Serine <=> O-Acetyl-L-serine. L-Serine + Acetyl-CoA <=> O-Acetyl-L-serine + CoA (R00586, EC 2.3.1.30). Catalysed by serine O-acetyltransferase: cysE (ECABU_c40480).
  Hydrogen sulfide + O-Acetyl-L-serine <=> Acetate + L-Cysteine. O-Acetyl-L-serine + Hydrogen sulfide <=> L-Cysteine + Acetate (R00897, EC 2.5.1.47). Catalysed by cysteine synthase: cysK (ECABU_c27350).
  L-Serine <=> 5,10-Methylenetetrahydromethanopterin. L-Serine + 5,6,7,8-Tetrahydromethanopterin <=> 5,10-Methylenetetrahydromethanopterin + Glycine + H2O (R09099, EC 2.1.2.1). Catalysed by glycine hydroxymethyltransferase: glyA.
  2-Phospho-D-glycerate <=> 3-Phospho-D-glycerate (R01518, EC 5.4.2.11, 5.4.2.12). Catalysed by 2,3-bisphosphoglycerate-dependent phosphoglycerate mutase: gpmA (ECABU_c07940); 2,3-bisphosphoglycerate-independent phosphoglycerate mutase: yibO (ECABU_c40530); 2,3-bisphosphoglycerate-dependent phosphoglycerate mutase: gpmB (ECABU_c50320).
  alpha-D-Glucose 6-phosphate <=> beta-D-Fructose 6-phosphate (R02740, EC 5.3.1.9). Catalysed by glucose-6-phosphate isomerase: pgi.
  4-Hydroxybenzoate <=> Phenol. 4-Hydroxybenzoate <=> Phenol + CO2 (R01238, EC 4.1.1.61). Catalysed by flavin prenyltransferase: ubiX (ECABU_c26430).
  Formate <=> CO2. Formate + NAD+ <=> H+ + CO2 + NADH (R00519, EC 1.17.1.9). Catalysed by formate dehydrogenase major subunit: fdoG (ECABU_c43990); formate dehydrogenase iron-sulfur subunit: fdoH (ECABU_c43980); formate dehydrogenase subunit gamma: fdoI (ECABU_c43970).
  S-(Hydroxymethyl)glutathione <=> S-Formylglutathione. S-(Hydroxymethyl)glutathione + NAD+ <=> S-Formylglutathione + NADH + H+ (R06983, EC 1.1.1.284). Catalysed by S-(hydroxymethyl)glutathione dehydrogenase / alcohol dehydrogenase: frmA (ECABU_c04390).
  S-Formylglutathione <=> Formate. S-Formylglutathione + H2O <=> Formate + Glutathione (R00527, EC 3.1.2.12). Catalysed by S-formylglutathione hydrolase: frmB (ECABU_c04380), fghA (ECABU_c24850).
  D-Gluconic acid <=> 6-Phospho-D-gluconate. ATP + D-Gluconic acid <=> ADP + 6-Phospho-D-gluconate (R01737, EC 2.7.1.12). Catalysed by gluconokinase: gntK (ECABU_c38680), idnK (ECABU_c48330).
  D-Gluconic acid <=> 2-Keto-D-gluconic acid. D-Gluconic acid + NADP+ <=> 2-Keto-D-gluconic acid + NADPH + H+ (R01739, EC 1.1.1.215). Catalysed by glyoxylate/hydroxypyruvate/2-ketogluconate reductase: yiaE.
  2-Dehydro-3-deoxy-D-gluconate <=> (4S)-4,6-Dihydroxy-2,5-dioxohexanoate. 2-Dehydro-3-deoxy-D-gluconate + NAD+ <=> (4S)-4,6-Dihydroxy-2,5-dioxohexanoate + NADH + H+ (R01542, EC 1.1.1.127). Catalysed by 2-dehydro-3-deoxy-D-gluconate 5-dehydrogenase: kduD (ECABU_c31410).
  L-Aspartate 4-semialdehyde <=> (2S,4S)-4-Hydroxy-2,3,4,5-tetrahydrodipicolinate. L-Aspartate 4-semialdehyde + Pyruvate <=> (2S,4S)-4-Hydroxy-2,3,4,5-tetrahydrodipicolinate + H2O (R10147, EC 4.3.3.7). Catalysed by 4-hydroxy-tetrahydrodipicolinate synthase: ECABU_c07280, dapA (ECABU_c27900).
  3-Hydroxypimeloyl-CoA <=> 3-Oxopimeloyl-CoA. 3-Hydroxypimeloyl-CoA + NAD+ <=> 3-Oxopimeloyl-CoA + NADH + H+ (R05305, EC 1.1.1.35). Catalysed by 3-hydroxyacyl-CoA dehydrogenase / enoyl-CoA hydratase / 3-hydroxybutyryl-CoA epimerase: fadJ; 3-hydroxyacyl-CoA dehydrogenase / enoyl-CoA hydratase / 3-hydroxybutyryl-CoA epimerase / enoyl-CoA isomerase: fadB.
  3-Oxopimeloyl-CoA <=> Glutaryl-CoA. 3-Oxopimeloyl-CoA + CoA <=> Glutaryl-CoA + Acetyl-CoA (R05586, EC 2.3.1.16). Catalysed by acetyl-CoA acyltransferase: fadI, fadA.
  Xanthine <=> Urate. Xanthine + NAD+ + H2O <=> Urate + NADH + H+ (R02103, EC 1.17.1.4). Catalysed by xanthine dehydrogenase molybdenum-binding subunit: xdhA (ECABU_c31470); xanthine dehydrogenase FAD-binding subunit: xdhB (ECABU_c31480); xanthine dehydrogenase iron-sulfur-binding subunit: xdhC (ECABU_c31490).
  5-Hydroxyisourate <=> 5-Hydroxy-2-oxo-4-ureido-2,5-dihydro-1H-imidazole-5-carboxylate. 5-Hydroxyisourate + H2O <=> 5-Hydroxy-2-oxo-4-ureido-2,5-dihydro-1H-imidazole-5-carboxylate (R06601, EC 3.5.2.17). Catalysed by 5-hydroxyisourate hydrolase: yedX (ECABU_c22280).
  (S)-Allantoin <=> Allantoate. (S)-Allantoin + H2O <=> Allantoate (R02425, EC 3.5.2.5). Catalysed by allantoinase: allB (ECABU_c05910).
  Ammonia <=> L-Glutamine. ATP + L-Glutamate + Ammonia <=> ADP + Orthophosphate + L-Glutamine (R00253, EC 6.3.1.2). Catalysed by glutamine synthetase: glnA (ECABU_c43740).
  (S)-Ureidoglycolate <=> Oxalureate. (S)-Ureidoglycolate + NAD+ <=> Oxalureate + NADH + H+ (R02935, EC 1.1.1.350). Catalysed by ureidoglycolate dehydrogenase (NAD+): allD (ECABU_c05960).
  (S)-Ureidoglycolate <=> Oxalureate. (S)-Ureidoglycolate + NADP+ <=> Oxalureate + NADPH + H+ (R02936, EC 1.1.1.154). Catalysed by ureidoglycolate dehydrogenase (NAD+): allD.
  Allantoate <=> (S)-Ureidoglycine. Allantoate + H2O <=> (S)-Ureidoglycine + Ammonia + CO2 (R02423, EC 3.5.3.9). Catalysed by allantoate deiminase: allC (ECABU_c05950).
  (S)-Ureidoglycine <=> (S)-Ureidoglycolate. (S)-Ureidoglycine + H2O <=> (S)-Ureidoglycolate + Ammonia (R05554, EC 3.5.3.26). Catalysed by (S)-ureidoglycine aminohydrolase: ylbA (ECABU_c05940).
  Dimethyl sulfide <=> Dimethyl sulfoxide. Dimethyl sulfide + Menaquinone + H2O <=> Dimethyl sulfoxide + Menaquinol (R09501, EC 1.8.5.3). Catalysed by anaerobic dimethyl sulfoxide reductase subunit A: dmsA (ECABU_c09350); anaerobic dimethyl sulfoxide reductase subunit B: dmsB (ECABU_c09360); anaerobic dimethyl sulfoxide reductase subunit C: dmsC (ECABU_c09370).
  3'-Phosphoadenylyl sulfate <=> Adenylyl sulfate. 3'-Phosphoadenylyl sulfate + H2O <=> Adenylyl sulfate + Orthophosphate (R00508, EC 3.1.3.7). Catalysed by 3'(2'), 5'-bisphosphate nucleotidase: cysQ (ECABU_c47840).
  O-Succinyl-L-homoserine + Hydrogen sulfide <=> L-Homocysteine + Succinate (R01288, EC 2.5.1.48). Catalysed by cystathionine gamma-synthase: metB (ECABU_c44460).
  Thiosulfate <=> Sulfite. Thiosulfate + Cyanide ion <=> Sulfite + Thiocyanate (R01931, EC 2.8.1.1). Catalysed by thiosulfate/3-mercaptopyruvate sulfurtransferase: sseA (ECABU_c28270); thiosulfate sulfurtransferase: glpE (ECABU_c38450); thiosulfate sulfurtransferase: pspE (ECABU_c15910).
  Thiosulfate <=> Hydrogen sulfide. Thiosulfate + Menaquinol <=> Sulfite + Hydrogen sulfide + Menaquinone (R10149, EC 1.8.5.5). Catalysed by thiosulfate reductase cytochrome b subunit: ydhU (ECABU_c19240).
  Carbamoyl phosphate <=> Ammonia + CO2. ATP + Ammonia + HCO3- <=> ADP + Carbamoyl phosphate + H2O (R00150, EC 2.7.2.2). Catalysed by carbamate kinase: yahI (ECABU_c04190), arcC (ECABU_c06000), yqeA (ECABU_c31550), ECABU_c43230, ECABU_c48160.
  D-Glucose 1-phosphate <=> UDP-glucose. UTP + D-Glucose 1-phosphate <=> Diphosphate + UDP-glucose (R00289, EC 2.7.7.9). Catalysed by UTP--glucose-1-phosphate uridylyltransferase: galU (ECABU_c15180), galF (ECABU_c23750).
  UDP-glucose <=> UDP-glucuronate. UDP-glucose + H2O + 2 NAD+ <=> UDP-glucuronate + 2 NADH + 2 H+ (R00286, EC 1.1.1.22). Catalysed by UDPglucose 6-dehydrogenase: ugd (ECABU_c23560), ECABU_c33490.
  O-Phospho-L-serine <=> L-Serine. O-Phospho-L-serine + H2O <=> L-Serine + Orthophosphate (R00582, EC 3.1.3.3). Catalysed by phosphoserine phosphatase: serB (ECABU_c50230).
  (R)-Lactate <=> Pyruvate. (R)-Lactate + NAD+ <=> Pyruvate + NADH + H+ (R00704, EC 1.1.1.28). Catalysed by D-lactate dehydrogenase (quinone): dld (ECABU_c24630); D-lactate dehydrogenase: idhA (ECABU_c16360).
  Ethanol <=> Acetaldehyde. Ethanol + NADP+ <=> Acetaldehyde + NADPH + H+ (R00746, EC 1.1.1.2). Catalysed by alcohol/geraniol dehydrogenase (NADP+): yjgB (ECABU_c48340); alcohol dehydrogenase (NADP+): yahK (ECABU_c04220).
  Ethanol <=> Acetaldehyde. Ethanol + NAD+ <=> Acetaldehyde + NADH + H+ (R00754, EC 1.1.1.1). Catalysed by S-(hydroxymethyl)glutathione dehydrogenase / alcohol dehydrogenase: frmA; alcohol dehydrogenase: eutG (ECABU_c27630); acetaldehyde dehydrogenase / alcohol dehydrogenase: adhE; alcohol dehydrogenase, propanol-preferring: adhP (ECABU_c17170); alcohol dehydrogenase: ECABU_c40300.
  D-Fructose 1-phosphate <=> Glycerone phosphate. D-Fructose 1-phosphate <=> Glycerone phosphate + D-Glyceraldehyde (R02568, EC 4.1.2.13). Catalysed by fructose-bisphosphate aldolase, class II: fbaA, ECABU_c41170, ECABU_c41180; fructose-bisphosphate aldolase, class I: fbaB.
  D-Glucose 1-phosphate <=> alpha-D-Glucose. D-Glucose 1-phosphate + H2O <=> alpha-D-Glucose + Orthophosphate (R00947, EC 3.1.3.10). Catalysed by glucose-1-phosphatase: agp (ECABU_c10290); glucose-1-phosphatase: yihX (ECABU_c43870).
  alpha-D-Glucose <=> beta-D-Glucose (R01602, EC 5.1.3.3). Catalysed by aldose 1-epimerase: galM (ECABU_c07950), yphB (ECABU_c28450), ECABU_c43860.
  beta-D-Glucose <=> beta-D-Glucose 6-phosphate. ATP + beta-D-Glucose <=> ADP + beta-D-Glucose 6-phosphate (R01600, EC 2.7.1.2). Catalysed by glucokinase: glk (ECABU_c27080).
  alpha-D-Glucose <=> alpha-D-Glucose 6-phosphate. ATP + alpha-D-Glucose <=> ADP + alpha-D-Glucose 6-phosphate (R01786, EC 2.7.1.2). Catalysed by glucokinase: glk.
  D-Glucose 1-phosphate <=> alpha-D-Glucose 6-phosphate (R00959, EC 5.4.2.2). Catalysed by phosphoglucomutase: pgm (ECABU_c07420).
  Butanal <=> Butanoyl-CoA. Butanal + CoA + NAD+ <=> Butanoyl-CoA + NADH + H+ (R01172, EC 1.2.1.10). Catalysed by acetaldehyde dehydrogenase / alcohol dehydrogenase: adhE.
  Benzoyl phosphate <=> Benzoate. Benzoyl phosphate + H2O <=> Benzoate + Orthophosphate (R01421, EC 3.6.1.7). Catalysed by acylphosphatase: yccX (ECABU_c10000).
  D-Glucuronate <=> D-Fructuronate (R01482, EC 5.3.1.12). Catalysed by glucuronate isomerase: uxaC.
  Pyridoxine <=> Pyridoxal. Pyridoxine + NADP+ <=> Pyridoxal + NADPH + H+ (R01708, EC 1.1.1.65). Catalysed by pyridoxine 4-dehydrogenase: ydbC (ECABU_c16410).
  Pyridoxamine <=> Pyridoxal. Pyridoxamine + H2O + Oxygen <=> Pyridoxal + Ammonia + Hydrogen peroxide (R01710, EC 1.4.3.5). Catalysed by pyridoxamine 5'-phosphate oxidase: pdxH (ECABU_c18910).
  Pyridoxine <=> Pyridoxal. Pyridoxine + Oxygen <=> Pyridoxal + Hydrogen peroxide (R01711, EC 1.4.3.5). Catalysed by pyridoxamine 5'-phosphate oxidase: pdxH.
  L-Homoserine <=> O-Phospho-L-homoserine. ATP + L-Homoserine <=> ADP + O-Phospho-L-homoserine (R01771, EC 2.7.1.39). Catalysed by homoserine kinase: thrB (ECABU_c00020).
  O-Phospho-L-homoserine <=> L-Threonine. O-Phospho-L-homoserine + H2O <=> L-Threonine + Orthophosphate (R01466, EC 4.2.3.1). Catalysed by threonine synthase: thrC (ECABU_c00030).
  L-Threonine <=> Glycine. L-Threonine <=> Glycine + Acetaldehyde (R00751, EC 4.1.2.48). Catalysed by threonine aldolase: ltaE (ECABU_c09110).
  L-Homoserine <=> L-Aspartate 4-semialdehyde. L-Homoserine + NAD+ <=> L-Aspartate 4-semialdehyde + NADH + H+ (R01773, EC 1.1.1.3). Catalysed by bifunctional aspartokinase / homoserine dehydrogenase 1: thrA; bifunctional aspartokinase / homoserine dehydrogenase 2: metL.
  L-Homoserine <=> L-Aspartate 4-semialdehyde. L-Homoserine + NADP+ <=> L-Aspartate 4-semialdehyde + NADPH + H+ (R01775, EC 1.1.1.3). Catalysed by bifunctional aspartokinase / homoserine dehydrogenase 1: thrA; bifunctional aspartokinase / homoserine dehydrogenase 2: metL.
  L-Homoserine <=> O-Succinyl-L-homoserine. Succinyl-CoA + L-Homoserine <=> CoA + O-Succinyl-L-homoserine (R01777, EC 2.3.1.46). Catalysed by homoserine O-succinyltransferase/O-acetyltransferase: metA (ECABU_c45290).
  Pectin <=> Pectate. Pectin + n H2O <=> n Methanol + Pectate (R02362, EC 3.1.1.11). Catalysed by pectinesterase: ybhC (ECABU_c08130).
  Pectate <=> 4-(4-Deoxy-alpha-D-gluc-4-enuronosyl)-D-galacturonate. Pectate <=> 4-(4-Deoxy-alpha-D-gluc-4-enuronosyl)-D-galacturonate + Pectate (R02361, EC 4.2.2.9). Catalysed by pectate disaccharide-lyase: ECABU_c02850.
  4-(4-Deoxy-alpha-D-gluc-4-enuronosyl)-D-galacturonate <=> 5-Dehydro-4-deoxy-D-glucuronate. 4-(4-Deoxy-alpha-D-gluc-4-enuronosyl)-D-galacturonate <=> 2 5-Dehydro-4-deoxy-D-glucuronate (R04382, EC 4.2.2.6). Catalysed by oligogalacturonide lyase: ECABU_c02810.
  L-Rhamnose <=> L-Rhamnulose (R02437, EC 5.3.1.14). Catalysed by L-rhamnose isomerase: rhaA (ECABU_c44080).
  L-Rhamnulose <=> L-Rhamnulose 1-phosphate. ATP + L-Rhamnulose <=> ADP + L-Rhamnulose 1-phosphate (R03014, EC 2.7.1.5). Catalysed by rhamnulokinase: rhaB (ECABU_c44090).
  L-Rhamnulose 1-phosphate <=> (S)-Lactaldehyde + Glycerone phosphate. L-Rhamnulose 1-phosphate <=> Glycerone phosphate + (S)-Lactaldehyde (R02263, EC 4.1.2.19). Catalysed by rhamnulose-1-phosphate aldolase: rhaD (ECABU_c44070).
  (S)-Lactaldehyde <=> (S)-Lactate. (S)-Lactaldehyde + NAD+ + H2O <=> (S)-Lactate + NADH + H+ (R01446, EC 1.2.1.22). Catalysed by lactaldehyde dehydrogenase / glycolaldehyde dehydrogenase: aldA.
  (S)-Lactate <=> Pyruvate. (S)-Lactate + NAD+ <=> Pyruvate + NADH + H+ (R00703, EC 1.1.1.27). Catalysed by L-lactate dehydrogenase: ECABU_c45920.
  L-Rhamnonate <=> 2-Dehydro-3-deoxy-L-rhamnonate. L-Rhamnonate <=> 2-Dehydro-3-deoxy-L-rhamnonate + H2O (R03774, EC 4.2.1.90). Catalysed by L-rhamnonate dehydratase: yfaW (ECABU_c25810).
  2-Dehydro-3-deoxy-L-rhamnonate <=> (S)-Lactaldehyde. 2-Dehydro-3-deoxy-L-rhamnonate <=> (S)-Lactaldehyde + Pyruvate (R02261, EC 4.1.2.53). Catalysed by 2-dehydro-3-deoxy-L-rhamnonate aldolase: yfaU (ECABU_c25790).
  D-Mannonate <=> D-Fructuronate. D-Mannonate + NAD+ <=> D-Fructuronate + NADH + H+ (R02454, EC 1.1.1.57). Catalysed by fructuronate reductase: ydfI (ECABU_c17740), uxuB (ECABU_c49600).
  Trimethylamine N-oxide <=> Trimethylamine. Trimethylamine + 2 Ferricytochrome c + H2O <=> Trimethylamine N-oxide + 2 Ferrocytochrome c + 2 H+ (R02560, EC 1.7.2.3). Catalysed by trimethylamine-N-oxide reductase (cytochrome c): torA (ECABU_c10250); trimethylamine-N-oxide reductase (cytochrome c): torZ (ECABU_c21340).
  N-Succinyl-LL-2,6-diaminoheptanedioate <=> LL-2,6-Diaminoheptanedioate. N-Succinyl-LL-2,6-diaminoheptanedioate + H2O <=> Succinate + LL-2,6-Diaminoheptanedioate (R02734, EC 3.5.1.18). Catalysed by succinyl-diaminopimelate desuccinylase: dapE (ECABU_c27830).
  LL-2,6-Diaminoheptanedioate <=> meso-2,6-Diaminoheptanedioate (R02735, EC 5.1.1.7). Catalysed by diaminopimelate epimerase: dapF (ECABU_c42910).
  meso-2,6-Diaminoheptanedioate <=> L-Lysine. meso-2,6-Diaminoheptanedioate <=> L-Lysine + CO2 (R00451, EC 4.1.1.20). Catalysed by diaminopimelate decarboxylase: lysA (ECABU_c31360).
  Oxamate + Carbamoyl phosphate <=> Oxalureate. Carbamoyl phosphate + Oxamate <=> Orthophosphate + Oxalureate (R02937, EC 2.1.3.5). Catalysed by oxamate carbamoyltransferase subunit AllF: fdrA (ECABU_c05970), ECABU_c43250.
  L-Fucose <=> L-Fuculose (R03163, EC 5.3.1.25, 5.3.1.3). Catalysed by L-fucose/D-arabinose isomerase: fucI (ECABU_c30720).
  L-Fuculose <=> L-Fuculose 1-phosphate. ATP + L-Fuculose <=> ADP + L-Fuculose 1-phosphate (R03241, EC 2.7.1.51). Catalysed by L-fuculokinase: fucK (ECABU_c30730).
  L-Fuculose 1-phosphate <=> (S)-Lactaldehyde + Glycerone phosphate. L-Fuculose 1-phosphate <=> Glycerone phosphate + (S)-Lactaldehyde (R02262, EC 4.1.2.17). Catalysed by L-fuculose-phosphate aldolase: fucA (ECABU_c30700).
  D-Fructose <=> D-Fructose 1-phosphate. Protein N(pi)-phospho-L-histidine + D-Fructose <=> Protein histidine + D-Fructose 1-phosphate (R03232, EC 2.7.1.202). Catalysed by fructose PTS system EIIA component: ECABU_c41210; fructose PTS system EIIB component: ECABU_c41200; fructose PTS system EIIBC or EIIC component: fruA (ECABU_c24980), ECABU_c41190.
  D-Allose <=> D-Allose 6-phosphate. ATP + D-Allose <=> ADP + D-Allose 6-phosphate (R03576, EC 2.7.1.55). Catalysed by allose kinase: alsK (ECABU_c46380).
  D-Allose 6-phosphate <=> D-Allulose 6-phosphate (R09030, EC 5.3.1.6). Catalysed by ribose 5-phosphate isomerase B: rpiB.
  D-Allulose 6-phosphate <=> D-Fructose 6-phosphate (R09031, EC 5.1.3.-). Catalysed by D-allulose-6-phosphate 3-epimerase: alsE (ECABU_c46390).
  Geraniol <=> Geranial. Geraniol + NADP+ <=> Geranial + NADPH + H+ (R03581, EC 1.1.1.183). Catalysed by alcohol/geraniol dehydrogenase (NADP+): yjgB.
  7-Methyl-3-oxo-6-octenoyl-CoA <=> 5-Methylhex-4-enoyl-CoA + Acetyl-CoA. 7-Methyl-3-oxo-6-octenoyl-CoA + CoA <=> 5-Methylhex-4-enoyl-CoA + Acetyl-CoA (R08091, EC 2.3.1.16). Catalysed by acetyl-CoA acyltransferase: fadI, fadA.
  (2E)-5-Methylhexa-2,4-dienoyl-CoA <=> 3-Hydroxy-5-methylhex-4-enoyl-CoA. (2E)-5-Methylhexa-2,4-dienoyl-CoA + H2O <=> 3-Hydroxy-5-methylhex-4-enoyl-CoA (R08093, EC 4.2.1.17). Catalysed by 3-hydroxyacyl-CoA dehydrogenase / enoyl-CoA hydratase / 3-hydroxybutyryl-CoA epimerase: fadJ; 3-hydroxyacyl-CoA dehydrogenase / enoyl-CoA hydratase / 3-hydroxybutyryl-CoA epimerase / enoyl-CoA isomerase: fadB.
  3-Hydroxy-5-methylhex-4-enoyl-CoA <=> 5-Methyl-3-oxo-4-hexenoyl-CoA. 3-Hydroxy-5-methylhex-4-enoyl-CoA + NAD+ <=> 5-Methyl-3-oxo-4-hexenoyl-CoA + NADH + H+ (R08094, EC 1.1.1.35). Catalysed by 3-hydroxyacyl-CoA dehydrogenase / enoyl-CoA hydratase / 3-hydroxybutyryl-CoA epimerase: fadJ; 3-hydroxyacyl-CoA dehydrogenase / enoyl-CoA hydratase / 3-hydroxybutyryl-CoA epimerase / enoyl-CoA isomerase: fadB.
  5-Methyl-3-oxo-4-hexenoyl-CoA <=> 3-Methylcrotonyl-CoA. 5-Methyl-3-oxo-4-hexenoyl-CoA + CoA <=> 3-Methylcrotonyl-CoA + Acetyl-CoA (R08095, EC 2.3.1.16). Catalysed by acetyl-CoA acyltransferase: fadI, fadA.
  O-Phospho-L-serine <=> 3-Phosphonooxypyruvate. O-Phospho-L-serine + 2-Oxoglutarate <=> 3-Phosphonooxypyruvate + L-Glutamate (R04173, EC 2.6.1.52). Catalysed by phosphoserine aminotransferase: serC (ECABU_c09450).
  2,3,4,5-Tetrahydrodipicolinate <=> (2S,4S)-4-Hydroxy-2,3,4,5-tetrahydrodipicolinate. 2,3,4,5-Tetrahydrodipicolinate + NAD+ + H2O <=> (2S,4S)-4-Hydroxy-2,3,4,5-tetrahydrodipicolinate + NADH + H+ (R04198, EC 1.17.1.8). Catalysed by 4-hydroxy-tetrahydrodipicolinate reductase: dapB (ECABU_c00340).
  2,3,4,5-Tetrahydrodipicolinate <=> (2S,4S)-4-Hydroxy-2,3,4,5-tetrahydrodipicolinate. 2,3,4,5-Tetrahydrodipicolinate + NADP+ + H2O <=> (2S,4S)-4-Hydroxy-2,3,4,5-tetrahydrodipicolinate + NADPH + H+ (R04199, EC 1.17.1.8). Catalysed by 4-hydroxy-tetrahydrodipicolinate reductase: dapB.
  Protoanemonin <=> cis-Acetylacrylate. Protoanemonin + H2O <=> cis-Acetylacrylate (R05510, EC 3.1.1.45). Catalysed by carboxymethylenebutenolidase: ECABU_c34050, ECABU_c43280.
  2,3,4,5-Tetrahydrodipicolinate <=> N-Succinyl-2-L-amino-6-oxoheptanedioate. Succinyl-CoA + 2,3,4,5-Tetrahydrodipicolinate + H2O <=> CoA + N-Succinyl-2-L-amino-6-oxoheptanedioate (R04365, EC 2.3.1.117). Catalysed by 2,3,4,5-tetrahydropyridine-2,6-dicarboxylate N-succinyltransferase: dapD (ECABU_c01780).
  N-Succinyl-LL-2,6-diaminoheptanedioate <=> N-Succinyl-2-L-amino-6-oxoheptanedioate. N-Succinyl-LL-2,6-diaminoheptanedioate + 2-Oxoglutarate <=> N-Succinyl-2-L-amino-6-oxoheptanedioate + L-Glutamate (R04475, EC 2.6.1.17). Catalysed by acetylornithine/N-succinyldiaminopimelate aminotransferase: argD (ECABU_c37830).
  cis-4-Carboxymethylenebut-2-en-4-olide <=> 2-Maleylacetate. cis-4-Carboxymethylenebut-2-en-4-olide + H2O <=> 2-Maleylacetate (R03893, EC 3.1.1.45). Catalysed by carboxymethylenebutenolidase: ECABU_c34050, ECABU_c43280.
  trans-3-Chloro-2-propene-1-ol <=> trans-3-Chloroallyl aldehyde. trans-3-Chloro-2-propene-1-ol + NAD+ <=> trans-3-Chloroallyl aldehyde + NADH + H+ (R05233, EC 1.1.1.1). Catalysed by S-(hydroxymethyl)glutathione dehydrogenase / alcohol dehydrogenase: frmA; acetaldehyde dehydrogenase / alcohol dehydrogenase: adhE; alcohol dehydrogenase, propanol-preferring: adhP; alcohol dehydrogenase: ECABU_c40300.
  cis-3-Chloro-2-propene-1-ol <=> cis-3-Chloroallyl aldehyde. cis-3-Chloro-2-propene-1-ol + NAD+ <=> cis-3-Chloroallyl aldehyde + NADH + H+ (R05234, EC 1.1.1.1). Catalysed by S-(hydroxymethyl)glutathione dehydrogenase / alcohol dehydrogenase: frmA; acetaldehyde dehydrogenase / alcohol dehydrogenase: adhE; alcohol dehydrogenase, propanol-preferring: adhP; alcohol dehydrogenase: ECABU_c40300.
  Benzoylacetyl-CoA <=> Benzoyl-CoA. Benzoylacetyl-CoA + CoA <=> Benzoyl-CoA + Acetyl-CoA (R05506, EC 2.3.1.16). Catalysed by acetyl-CoA acyltransferase: fadI, fadA.
  Lactoyl-CoA <=> (S)-Lactate. Lactoyl-CoA + Acetate <=> (S)-Lactate + Acetyl-CoA (R05508, EC 2.8.3.1). Catalysed by propionate CoA-transferase: ECABU_c45780, ECABU_c47710.
  cis-2-Chloro-4-carboxymethylenebut-2-en-1,4-olide <=> 2-Chloromaleylacetate. cis-2-Chloro-4-carboxymethylenebut-2-en-1,4-olide + H2O <=> 2-Chloromaleylacetate (R05511, EC 3.1.1.45). Catalysed by carboxymethylenebutenolidase: ECABU_c34050, ECABU_c43280.
  trans-4-Carboxymethylenebut-2-en-4-olide <=> 2-Maleylacetate. trans-4-Carboxymethylenebut-2-en-4-olide + H2O <=> 2-Maleylacetate (R06838, EC 3.1.1.45). Catalysed by carboxymethylenebutenolidase: ECABU_c34050, ECABU_c43280.
  Biuret <=> Urea-1-carboxylate. Biuret + H2O <=> Urea-1-carboxylate + Ammonia (R05563, EC 3.5.1.84). Catalysed by biuret amidohydrolase: ECABU_c43270.
  D-Mannonate <=> 2-Dehydro-3-deoxy-D-gluconate. D-Mannonate <=> 2-Dehydro-3-deoxy-D-gluconate + H2O (R05606, EC 4.2.1.8). Catalysed by mannonate dehydratase: uxuA (ECABU_c49590); mannonate dehydratase: rspA (ECABU_c17770), ECABU_c44720.
  2,5-Dichloro-carboxymethylenebut-2-en-4-olide <=> 2,5-Dichloro-4-oxohex-2-enedioate. 2,5-Dichloro-carboxymethylenebut-2-en-4-olide + H2O <=> 2,5-Dichloro-4-oxohex-2-enedioate (R06835, EC 3.1.1.45). Catalysed by carboxymethylenebutenolidase: ECABU_c34050, ECABU_c43280.
  1-Hydroxymethylnaphthalene <=> 1-Naphthaldehyde. 1-Hydroxymethylnaphthalene + NAD+ <=> 1-Naphthaldehyde + NADH + H+ (R06917, EC 1.1.1.1). Catalysed by S-(hydroxymethyl)glutathione dehydrogenase / alcohol dehydrogenase: frmA; acetaldehyde dehydrogenase / alcohol dehydrogenase: adhE; alcohol dehydrogenase, propanol-preferring: adhP; alcohol dehydrogenase: ECABU_c40300.
  (2-Naphthyl)methanol <=> 2-Naphthaldehyde. (2-Naphthyl)methanol + NAD+ <=> 2-Naphthaldehyde + NADH + H+ (R06927, EC 1.1.1.1). Catalysed by S-(hydroxymethyl)glutathione dehydrogenase / alcohol dehydrogenase: frmA; acetaldehyde dehydrogenase / alcohol dehydrogenase: adhE; alcohol dehydrogenase, propanol-preferring: adhP; alcohol dehydrogenase: ECABU_c40300.
  3-Hydroxy-5-oxohexanoate <=> 3-Hydroxy-5-oxohexanoyl-CoA. 3-Hydroxy-5-oxohexanoate + Acetyl-CoA <=> 3-Hydroxy-5-oxohexanoyl-CoA + Acetate (R07832, EC 2.8.3.8). Catalysed by acetate CoA/acetoacetate CoA-transferase alpha subunit: atoD (ECABU_c25570); acetate CoA/acetoacetate CoA-transferase beta subunit: atoA (ECABU_c25580); acetate CoA-transferase: ydiF (ECABU_c19480).
  Trinitrotoluene <=> 4-Hydroxylamino-2,6-dinitrotoluene. Trinitrotoluene + 2 NADPH + 2 H+ <=> 4-Hydroxylamino-2,6-dinitrotoluene + 2 NADP+ + H2O (R08014, EC 1.-.-.-). Catalysed by nitroreductase: nfsA (ECABU_c08920); nitroreductase / dihydropteridine reductase: nfnB (ECABU_c06270); N-ethylmaleimide reductase: nemA (ECABU_c19030).
  2,4-Diamino-6-nitrotoluene <=> 2,4-Diamino-6-hydroxylaminotoluene (R08034, EC 1.12.99.6). Catalysed by hydrogenase large subunit: hyaB (ECABU_c10060), hybC (ECABU_c34000); hydrogenase small subunit: hyaA (ECABU_c10050), hybO (ECABU_c34030).
  Trinitrotoluene <=> 4-Hydroxylamino-2,6-dinitrotoluene. Trinitrotoluene + 2 NADH + 2 H+ <=> 4-Hydroxylamino-2,6-dinitrotoluene + 2 NAD+ + H2O (R08017, EC 1.-.-.-). Catalysed by nitroreductase: nfsA; nitroreductase / dihydropteridine reductase: nfnB; N-ethylmaleimide reductase: nemA.
  Trinitrotoluene <=> 2-Hydroxylamino-4,6-dinitrotoluene. Trinitrotoluene + 2 NADH + 2 H+ <=> 2-Hydroxylamino-4,6-dinitrotoluene + 2 NAD+ + H2O (R08042, EC 1.-.-.-). Catalysed by nitroreductase: nfsA; nitroreductase / dihydropteridine reductase: nfnB; N-ethylmaleimide reductase: nemA.
  Nerol <=> cis-Citral. Nerol + NADP+ <=> cis-Citral + NADPH + H+ (R08083, EC 1.1.1.183). Catalysed by alcohol/geraniol dehydrogenase (NADP+): yjgB.
  5-Fluoromuconolactone <=> 2-Maleylacetate. 5-Fluoromuconolactone + H2O <=> 2-Maleylacetate + Hydrofluoric acid (R08120, EC 3.1.1.45). Catalysed by carboxymethylenebutenolidase: ECABU_c34050, ECABU_c43280.
  4-Fluoromuconolactone <=> 2-Maleylacetate. 4-Fluoromuconolactone + H2O <=> 2-Maleylacetate + Hydrofluoric acid (R08121, EC 3.1.1.45). Catalysed by carboxymethylenebutenolidase: ECABU_c34050, ECABU_c43280.
  2,3,5-Trichlorodienelactone <=> 2,3,5-Trichloromaleylacetate. 2,3,5-Trichlorodienelactone + H2O <=> 2,3,5-Trichloromaleylacetate (R09136, EC 3.1.1.45). Catalysed by carboxymethylenebutenolidase: ECABU_c34050, ECABU_c43280.
  3-Chloro-2-methyldienelactone <=> 3-Chloro-2-methylmaleylacetate. 3-Chloro-2-methyldienelactone + H2O <=> 3-Chloro-2-methylmaleylacetate (R09220, EC 3.1.1.45). Catalysed by carboxymethylenebutenolidase: ECABU_c34050, ECABU_c43280.
  2-Chloro-5-methyl-cis-dienelactone <=> 2-Chloro-5-methylmaleylacetate. 2-Chloro-5-methyl-cis-dienelactone + H2O <=> 2-Chloro-5-methylmaleylacetate (R09222, EC 3.1.1.45). Catalysed by carboxymethylenebutenolidase: ECABU_c34050, ECABU_c43280.
  (R)-Lactate <=> Methylglyoxal. (R)-Lactate <=> Methylglyoxal + H2O (R09796, EC 4.2.1.130). Catalysed by D-lactate dehydratase / protein deglycase: hchA (ECABU_c22250).
  Methanesulfonic acid <=> Sulfite. Methanesulfonic acid + Reduced FMN + Oxygen <=> FMN + Sulfite + H2O + Formaldehyde (R10206, EC 1.14.14.34, 1.14.14.5). Catalysed by FMN reductase: ssuE (ECABU_c09760); alkanesulfonate monooxygenase: ssuD (ECABU_c09740).
  3,24-Dioxocholest-4-en-26-oyl-CoA <=> 3-Oxochol-4-en-24-oyl-CoA. 3,24-Dioxocholest-4-en-26-oyl-CoA + CoA <=> 3-Oxochol-4-en-24-oyl-CoA + Propanoyl-CoA (R13467, EC 2.3.1.16). Catalysed by acetyl-CoA acyltransferase: fadI, fadA.
  3,22-Dioxochol-4-en-24-oyl-CoA <=> 3-Oxopregnene-20-carboxyl-CoA. 3,22-Dioxochol-4-en-24-oyl-CoA + CoA <=> 3-Oxopregnene-20-carboxyl-CoA + Acetyl-CoA (R13471, EC 2.3.1.16). Catalysed by acetyl-CoA acyltransferase: fadI, fadA.
  3-[(3aS,4S,5R,7aS)-5-Hydroxy-7a-methyl-1-oxooctahydro-1H-inden-4-yl]-3-oxopropanoyl-CoA <=> (3aS,4S,5R,7aS)-5-Hydroxy-7a-methyl-1-oxooctahydro-1H-indene-4-carboxyl-CoA + Acetyl-CoA. 3-[(3aS,4S,5R,7aS)-5-Hydroxy-7a-methyl-1-oxooctahydro-1H-inden-4-yl]-3-oxopropanoyl-CoA + CoA <=> (3aS,4S,5R,7aS)-5-Hydroxy-7a-methyl-1-oxooctahydro-1H-indene-4-carboxyl-CoA + Acetyl-CoA (R13479, EC 2.3.1.16). Catalysed by acetyl-CoA acyltransferase: fadI, fadA.
  9-Carboxy-6-methyl-3,7-dioxononanoyl-CoA <=> 7-Carboxy-4-methyl-5-oxoheptanoyl-CoA. 9-Carboxy-6-methyl-3,7-dioxononanoyl-CoA + CoA <=> 7-Carboxy-4-methyl-5-oxoheptanoyl-CoA + Acetyl-CoA (R13483, EC 2.3.1.16). Catalysed by acetyl-CoA acyltransferase: fadI, fadA.

Other genes on the map
  kduI (ECABU_c31420): 4-deoxy-L-threo-5-hexosulose-uronate ketol-isomerase [K01815; EC 5.3.1.17]
  fucU (ECABU_c30740): L-fucose mutarotase [K02431; EC 5.1.3.29]
  torC (ECABU_c10240): cytochrome c-type protein TorC [K03532]
  torD (ECABU_c10260): chaperone protein TorD [K03533]
  fdx (ECABU_c28310): ferredoxin [K04755]
  torY (ECABU_c21350): cytochrome c-type protein TorY [K07821]
  ECABU_c02830: conserved barrel cupin 2 domain protein [K26933; EC 4.2.99.25]

The pathway described above: Microbial metabolism in diverse environments - Escherichia coli ABU 83972
KEGG pathway eab01120

Modules complete in this genome
  Pentose phosphate pathway (Pentose phosphate cycle) (M00004)
  Pentose phosphate pathway, oxidative phase, glucose-6P => ribulose-5P (M00006)
  Pentose phosphate pathway, non-oxidative phase, fructose-6P => ribose-5P (M00007)
  Entner-Doudoroff pathway, glucose-6P => glyceraldehyde-3P + pyruvate (M00008)
  Assimilatory sulfate reduction, sulfate => H2S (M00176)
  Ascorbate degradation, ascorbate => D-xylulose-5P (M00550)
  Dissimilatory nitrate reduction, nitrate => ammonia (M00530)
  Galacturonate degradation, bacteria, galacturonate => pyruvate + glyceraldehyde-3P (M00631)
  Phosphate acetyltransferase-acetate kinase pathway, acetyl-CoA => acetate (M00579)
  CAM (Crassulacean acid metabolism), dark (M00168)
  Lysine degradation, bacteria, L-lysine => succinate (M00956)
  Methylcitrate cycle (M00982)
